Cardiolipin Biosynthesis CL(13:0/13:0/13:0/14:0) (SMP0303031)

Organism: Mus musculus
Category: Metabolite Pathway / Metabolic

Description:
Cardiolipin (CL) is an important component of the inner mitochondrial membrane where it constitutes about 20% of the total lipid composition. It is essential for the optimal function of numerous enzymes that are involved in mitochondrial energy metabolism (Wikipedia). Cardiolipin biosynthesis occurs mainly in the mitochondria, but there also exists an alternative synthesis route for CDP-diacylglycerol that takes place in the endoplasmic reticulum. This second route may supplement this pathway. All membrane-localized enzymes are coloured dark green in the image. First, dihydroxyacetone phosphate (or glycerone phosphate) from glycolysis is used by the cytosolic enzyme glycerol-3-phosphate dehydrogenase [NAD(+)] to synthesize sn-glycerol 3-phosphate. Second, the mitochondrial outer membrane enzyme glycerol-3-phosphate acyltransferase esterifies an acyl-group to the sn-1 position of sn-glycerol 3-phosphate to form 1-acyl-sn-glycerol 3-phosphate (lysophosphatidic acid or LPA). Third, the enzyme 1-acyl-sn-glycerol-3-phosphate acyltransferase converts LPA into phosphatidic acid (PA or 1,2-diacyl-sn-glycerol 3-phosphate) by esterifying an acyl-group to the sn-2 position of the glycerol backbone. PA is then transferred to the inner mitochondrial membrane to continue cardiolipin synthesis. Fourth, magnesium-dependent phosphatidate cytidylyltransferase catalyzes the conversion of PA into CDP-diacylglycerol. Fifth, CDP-diacylglycerol--glycerol-3-phosphate 3-phosphatidyltransferase synthesizes phosphatidylglycerophosphate (PGP). Sixth, phosphatidylglycerophosphatase and protein-tyrosine phosphatase dephosphorylates PGP to form phosphatidylglycerol (PG). Last, cardiolipin synthase catalyzes the synthesis of cardiolipin by transferring a phosphatidyl group from a second CDP-diacylglycerol to PG. It requires a divalent metal cation cofactor.

Proteins:
Glycerol-3-phosphate dehydrogenase [NAD(+)], cytoplasmic (Gpd1, P13707); Glycerol-3-phosphate dehydrogenase [NAD(+)], cytoplasmic (Gpd1, Q5DTS5); 1-Acyl-sn-glycerol-3-phosphate acyltransferase epsilon (Agpat5, Q9D1E8); 1-acyl-sn-glycerol-3-phosphate acyltransferase epsilon (Agpat5, Q8CGN6); Phosphatidate cytidylyltransferase 2 (Cds2, Q99L43); Phosphatidate cytidylyltransferase 2 (Cds2, Q6NSU1); CDP-diacylglycerol--glycerol-3-phosphate 3-phosphatidyltransferase, mitochondrial (Pgs1, Q8BHF7); CDP-diacylglycerol--glycerol-3-phosphate 3-phosphatidyltransferase, mitochondrial (Pgs1, Q8R4R7); Phosphatidylglycerophosphatase and protein-tyrosine phosphatase 1 (Ptpmt1, Q66GT5); Phosphatidylglycerophosphatase and protein-tyrosine phosphatase 1 (Ptpmt1, Q9D622); Glycerol-3-phosphate acyltransferase; Cardiolipin synthase

Genes in the diagram:
Gpam, Crls1

Metabolites:
Coenzyme A; Cytidine monophosphate; Cytidine triphosphate; Dihydroxyacetone phosphate; Glycerol 3-phosphate; Hydrogen Ion; NAD; NADH; PG(16:0/16:0); Phosphate; Pyrophosphate; Tridecanoyl-CoA; Water

Reactions among these elements:
1. Dihydroxyacetone phosphate + NADH => Glycerol 3-phosphate + NAD; enzyme: Glycerol-3-phosphate dehydrogenase [NAD(+)], cytoplasmic (Gpd1)

References:
PMID 3027100, PMID 3755721, PMID 3015943, PMID 1721057, PMID 16682971, PMID 16141072